A KEGG organism pathway
Organism: Sphingomonas sp. gentR
The steps and any description are KEGG's general ones. This genome's genes are matched to them by orthology.
Only part of this genome's gene assignments is listed here.

[Reaction sequence 1 (genes listed for only part of it)]
(1) Glycine + Lipoylprotein => [Protein]-S8-aminomethyldihydrolipoyllysine + CO2. Reaction R03425.
(2) [Protein]-S8-aminomethyldihydrolipoyllysine + Tetrahydrofolate <=> Dihydrolipoylprotein + 5,10-Methylenetetrahydrofolate + Ammonia (R04125, EC 2.1.2.10). Catalysed by glycine cleavage system T protein (aminomethyltransferase): gcvT (V3I01_12480).
(3) Dihydrolipoylprotein => Lipoylprotein. Dihydrolipoylprotein + NAD+ <=> Lipoylprotein + NADH + H+ (R03815, EC 1.8.1.4). Catalysed by dihydrolipoyl dehydrogenase: lpdA (V3I01_12005), lpdA (V3I01_13795).
(4) From the substrate of step 2: Glycine + Tetrahydrofolate => Ammonia + 5,10-Methylenetetrahydrofolate. Glycine + Tetrahydrofolate + NAD+ <=> 5,10-Methylenetetrahydrofolate + Ammonia + CO2 + NADH + H+ (R01221, EC 1.4.1.27). Catalysed by dihydrolipoyl dehydrogenase: lpdA; glycine cleavage system T protein (aminomethyltransferase): gcvT.

[Further reactions]
Acetyl-CoA => Malonyl-CoA. ATP + Acetyl-CoA + HCO3- <=> ADP + Orthophosphate + Malonyl-CoA (R00742, EC 6.4.1.2). Catalysed by acetyl-CoA carboxylase, biotin carboxylase subunit: accC (V3I01_04285).
(R)-Methylmalonyl-CoA <=> Succinyl-CoA (R00833, EC 5.4.99.2). Catalysed by methylmalonyl-CoA mutase: scpA (V3I01_14930).
Fumarate <=> (S)-Malate. (S)-Malate <=> Fumarate + H2O (R01082, EC 4.2.1.2). Catalysed by fumarate hydratase, class II: fumC (V3I01_12835).
Succinate <=> Succinyl-CoA. ATP + Succinate + CoA <=> ADP + Orthophosphate + Succinyl-CoA (R00405, EC 6.2.1.5). Catalysed by succinyl-CoA synthetase alpha subunit: sucD (V3I01_13810); succinyl-CoA synthetase beta subunit: sucC (V3I01_16845).
Pyruvate => Phosphoenolpyruvate. ATP + Pyruvate + Orthophosphate <=> AMP + Phosphoenolpyruvate + Diphosphate (R00206, EC 2.7.9.1). Catalysed by pyruvate, orthophosphate dikinase: ppdK (V3I01_12560).
3-Phospho-D-glycerate <=> 2-Phospho-D-glycerate. 2-Phospho-D-glycerate <=> 3-Phospho-D-glycerate (R01518, EC 5.4.2.11). Catalysed by 2,3-bisphosphoglycerate-dependent phosphoglycerate mutase: gpmA (V3I01_00865).
Phosphoenolpyruvate => Pyruvate. ATP + Pyruvate <=> ADP + Phosphoenolpyruvate (R00200, EC 2.7.1.40). Catalysed by pyruvate kinase: pyk (V3I01_13785).
D-Glycerate => 3-Phospho-D-glycerate. ATP + D-Glycerate <=> ADP + 3-Phospho-D-glycerate (R01514, EC 2.7.1.31). Catalysed by D-glycerate 3-kinase: V3I01_03315.
Acetate => Acetyl-CoA. ATP + Acetate + CoA <=> AMP + Diphosphate + Acetyl-CoA (R00235, EC 6.2.1.1). Catalysed by acetyl-CoA synthetase: acs (V3I01_15560).
Pyruvate => Acetyl-CoA. Pyruvate + CoA + NAD+ <=> Acetyl-CoA + CO2 + NADH + H+ (R00209, EC 1.2.1.104). Catalysed by pyruvate dehydrogenase E1 component subunit beta: V3I01_05785; dihydrolipoyl dehydrogenase: lpdA.
2-Oxoglutarate => Succinyl-CoA. 2-Oxoglutarate + CoA + NAD+ <=> Succinyl-CoA + CO2 + NADH + H+ (R08549, EC 1.2.1.105). Catalysed by dihydrolipoyl dehydrogenase: lpdA.

Name of this pathway: Carbon metabolism - Sphingomonas sp. gentR
KEGG pathway spge01200
Class: Pathway map
